Porphyrin metabolism - Corynebacterium glutamicum SCgG1
KEGG pathway cgs00860
Organism: Corynebacterium glutamicum SCgG1 (Prokaryotes > Bacteria > Actinomycetota > Corynebacterium)
Projected from a reference pathway through KEGG orthologs, so not all of it need apply to this organism.
Class: Metabolism > Metabolism of cofactors and vitamins

Heme biosynthesis, bacteria, glutamyl-tRNA => coproporphyrin III => heme (module M00926, complete in this genome):
1) L-Glutamyl-tRNA(Glu) => (S)-4-Amino-5-oxopentanoate. L-Glutamyl-tRNA(Glu) + NADPH + H+ <=> (S)-4-Amino-5-oxopentanoate + tRNA(Glu) + NADP+ (R04109, EC 1.2.1.70). Catalysed by glutamyl-tRNA reductase: hemA (C624_02440).
2) (S)-4-Amino-5-oxopentanoate => 5-Aminolevulinate. 5-Aminolevulinate <=> (S)-4-Amino-5-oxopentanoate (R02272, EC 5.4.3.8). Catalysed by glutamate-1-semialdehyde 2,1-aminomutase: C624_02545.
3) 5-Aminolevulinate => Porphobilinogen. 2 5-Aminolevulinate <=> Porphobilinogen + 2 H2O (R00036, EC 4.2.1.24). Catalysed by porphobilinogen synthase: C624_02515.
4) Porphobilinogen => Hydroxymethylbilane. 4 Porphobilinogen + H2O <=> Hydroxymethylbilane + 4 Ammonia (R00084, EC 2.5.1.61). Catalysed by hydroxymethylbilane synthase: hemC (C624_02445).
5) Hydroxymethylbilane => Uroporphyrinogen III. Hydroxymethylbilane <=> Uroporphyrinogen III + H2O (R03165, EC 4.2.1.75). Catalysed by uroporphyrinogen III methyltransferase / synthase: C624_02505.
6) Uroporphyrinogen III => Coproporphyrinogen III. Uroporphyrinogen III <=> Coproporphyrinogen III + 4 CO2 (R03197, EC 4.1.1.37). Catalysed by uroporphyrinogen decarboxylase: hemE (C624_02535).
7) Coproporphyrinogen III => Coproporphyrin III. Coproporphyrinogen III + 3 Oxygen <=> Coproporphyrin III + 3 Hydrogen peroxide (R04178, EC 1.3.3.15). Catalysed by protoporphyrinogen/coproporphyrinogen III oxidase: C624_02540.
8) Coproporphyrin III => Fe-coproporphyrin III. Fe-coproporphyrin III + 2 H+ <=> Coproporphyrin III + Fe2+ (R11329, EC 4.99.1.9). Catalysed by protoporphyrin/coproporphyrin ferrochelatase: hemH (C624_08480).
9) Fe-coproporphyrin III => Heme. Fe-coproporphyrin III + 2 Hydrogen peroxide <=> Heme + 2 CO2 + 4 H2O (R11522, EC 1.3.98.5). Catalysed by hydrogen peroxide-dependent heme synthase: C624_09170.

Heme biosynthesis, plants and bacteria, glutamate => heme (module M00121, partly present):
1) L-Glutamate => L-Glutamyl-tRNA(Glu). tRNA(Glu) + L-Glutamate + ATP <=> L-Glutamyl-tRNA(Glu) + Diphosphate + AMP (R05578, EC 6.1.1.17). Catalysed by glutamyl-tRNA synthetase: C624_01510, gltX (C624_07300).
2) L-Glutamyl-tRNA(Glu) => (S)-4-Amino-5-oxopentanoate. Reaction R04109 (hemA), as in step 1 of module M00926.
3) (S)-4-Amino-5-oxopentanoate => 5-Aminolevulinate. Reaction R02272 (C624_02545), as in step 2 of module M00926.
4) 5-Aminolevulinate => Porphobilinogen. Reaction R00036 (C624_02515), as in step 3 of module M00926.
5) Porphobilinogen => Hydroxymethylbilane. Reaction R00084 (hemC), as in step 4 of module M00926.
6) Hydroxymethylbilane => Uroporphyrinogen III. Reaction R03165 (C624_02505), as in step 5 of module M00926.
7) Uroporphyrinogen III => Coproporphyrinogen III. Reaction R03197 (hemE), as in step 6 of module M00926.
8) Coproporphyrinogen III => Protoporphyrinogen IX. Reaction R03220 or R06895. No gene is listed for this step.
9) Protoporphyrinogen IX => Protoporphyrin. Protoporphyrinogen IX + 3 Oxygen <=> Protoporphyrin + 3 Hydrogen peroxide (R03222, EC 1.3.3.4). Catalysed by protoporphyrinogen/coproporphyrinogen III oxidase: C624_02540.
10) Protoporphyrin => Heme. Protoporphyrin + Fe2+ <=> Heme + 2 H+ (R00310, EC 4.98.1.1). Catalysed by protoporphyrin/coproporphyrin ferrochelatase: hemH.

Cobalamin biosynthesis, cobyrinate a,c-diamide => cobalamin (module M00122, partly present):
1) Cob(II)yrinate a,c diamide => Adenosyl cobyrinate a,c diamide. 2 ATP + 2 Cob(II)yrinate a,c diamide + [Reduced NADPH---hemoprotein reductase] <=> 2 Triphosphate + 2 Adenosyl cobyrinate a,c diamide + [Oxidized NADPH---hemoprotein reductase] (R12184, EC 2.5.1.17). Catalysed by cob(I)alamin adenosyltransferase: C624_12560.
2) Adenosyl cobyrinate a,c diamide => Adenosyl cobyrinate hexaamide. Reaction R05225. No gene is listed for this step.
3) Adenosyl cobyrinate hexaamide => Adenosyl cobinamide. Reaction R07302. No gene is listed for this step.
4) Adenosyl cobinamide => Adenosyl cobinamide phosphate. Adenosyl cobinamide + ATP <=> Adenosyl cobinamide phosphate + ADP (R05221, EC 2.7.1.156). Catalysed by adenosylcobinamide kinase / adenosylcobinamide-phosphate guanylyltransferase: C624_10650. Alternatively: Adenosyl cobinamide + GTP <=> Adenosyl cobinamide phosphate + GDP (R06558, EC 2.7.1.156). Catalysed by adenosylcobinamide kinase / adenosylcobinamide-phosphate guanylyltransferase: C624_10650.
5) Adenosyl cobinamide phosphate => Adenosine-GDP-cobinamide. Adenosyl cobinamide phosphate + GTP <=> Adenosine-GDP-cobinamide + Diphosphate (R05222, EC 2.7.7.62). Catalysed by adenosylcobinamide kinase / adenosylcobinamide-phosphate guanylyltransferase: C624_10650.
6) New starting compound: Dimethylbenzimidazole => N1-(5-Phospho-alpha-D-ribosyl)-5,6-dimethylbenzimidazole. Nicotinate D-ribonucleotide + Dimethylbenzimidazole <=> Nicotinate + N1-(5-Phospho-alpha-D-ribosyl)-5,6-dimethylbenzimidazole + H+ (R04148, EC 2.4.2.21). Catalysed by nicotinate-nucleotide--dimethylbenzimidazole phosphoribosyltransferase: cobT (C624_10655).
7) N1-(5-Phospho-alpha-D-ribosyl)-5,6-dimethylbenzimidazole => alpha-Ribazole. N1-(5-Phospho-alpha-D-ribosyl)-5,6-dimethylbenzimidazole + H2O <=> alpha-Ribazole + Orthophosphate (R04594, EC 3.1.3.73). Catalysed by ribonuclease H / adenosylcobalamin/alpha-ribazole phosphatase: C624_10825.
8) Adenosine-GDP-cobinamide + alpha-Ribazole => Cobamide coenzyme. Cobamide coenzyme + GMP <=> Adenosine-GDP-cobinamide + alpha-Ribazole (R05223, EC 2.7.8.26). Catalysed by adenosylcobinamide-GDP ribazoletransferase: cobS (C624_10660).

Further reactions:
  Uroporphyrinogen III => Precorrin 2. 2 S-Adenosyl-L-methionine + Uroporphyrinogen III <=> 2 S-Adenosyl-L-homocysteine + Precorrin 2 (R03194, EC 2.1.1.107). Catalysed by uroporphyrin-III C-methyltransferase: C624_09665; uroporphyrinogen III methyltransferase / synthase: C624_02505.
  Sirohydrochlorin => Cobalt-sirohydrochlorin. Sirohydrochlorin + Cobalt ion <=> Cobalt-sirohydrochlorin + 2 H+ (R05807, EC 4.99.1.3). Catalysed by sirohydrochlorin cobaltochelatase: C624_13765.
  Cobalt-dihydro-precorrin 6 => Cobalt-precorrin 7. Cobalt-dihydro-precorrin 6 + S-Adenosyl-L-methionine <=> Cobalt-precorrin 7 + S-Adenosyl-L-homocysteine + CO2 (R07774, EC 2.1.1.196). Catalysed by precorrin-6B C5,15-methyltransferase / cobalt-precorrin-6B C5,C15-methyltransferase: C624_08215.
  Cobalt-precorrin 7 => Cobalt-precorrin 8. Cobalt-precorrin 7 + S-Adenosyl-L-methionine <=> Cobalt-precorrin 8 + S-Adenosyl-L-homocysteine (R07775, EC 2.1.1.289). Catalysed by precorrin-6B C5,15-methyltransferase / cobalt-precorrin-6B C5,C15-methyltransferase: C624_08215.
  Precorrin 3A => Precorrin 3B. Precorrin 3A + Oxygen + NADH + H+ <=> Precorrin 3B + NAD+ + H2O (R05217, EC 1.14.13.83). Catalysed by precorrin-3B synthase: C624_08210.
  Precorrin 6Y => Precorrin 8X. 2 S-Adenosyl-L-methionine + Precorrin 6Y <=> 2 S-Adenosyl-L-homocysteine + Precorrin 8X + CO2 (R05149, EC 2.1.1.132). Catalysed by precorrin-6B C5,15-methyltransferase / cobalt-precorrin-6B C5,C15-methyltransferase: C624_08215.
  Cob(I)yrinate a,c diamide => Adenosyl cobyrinate a,c diamide. Cob(I)yrinate a,c diamide + ATP <=> Adenosyl cobyrinate a,c diamide + Triphosphate (R05220, EC 2.5.1.17). Catalysed by cob(I)alamin adenosyltransferase: C624_12560.
  Uroporphyrinogen I => Coproporphyrinogen I. Uroporphyrinogen I <=> Coproporphyrinogen I + 4 CO2 (R04972, EC 4.1.1.37). Catalysed by uroporphyrinogen decarboxylase: hemE.
  Protoporphyrin => Magnesium protoporphyrin. ATP + Protoporphyrin + Magnesium cation + H2O <=> ADP + Orthophosphate + Magnesium protoporphyrin + 2 H+ (R03877, EC 6.6.1.1). Catalysed by magnesium chelatase subunit I: C624_06070, C624_09660.
  Fe2+ => Fe3+. Oxygen + 4 Fe2+ + 4 H+ <=> 4 Fe3+ + 2 H2O (R00078, EC 1.16.3.1). Catalysed by multicopper oxidase: C624_00575.
  Heme => Heme O. Heme + H2O + trans,trans-Farnesyl diphosphate <=> Heme O + Diphosphate (R07411, EC 2.5.1.141). Catalysed by heme o synthase: C624_08630.
  Heme O => Heme A. Heme O + H2O + 2 Acceptor <=> Heme A + 2 Reduced acceptor (R07412, EC 1.17.99.9). Catalysed by heme a synthase: C624_08615.
  Heme => Biliverdin + Fe2+. Heme + 6 Reduced ferredoxin + 3 Oxygen + 6 H+ <=> Biliverdin + Fe2+ + CO + 6 Oxidized ferredoxin + 3 H2O (R11579, EC 1.14.15.20). Catalysed by heme oxygenase (biliverdin-producing, ferredoxin): C624_10780.
  Cob(I)alamin => Cobamide coenzyme. ATP + Cob(I)alamin <=> Triphosphate + Cobamide coenzyme (R01492, EC 2.5.1.17). Catalysed by cob(I)alamin adenosyltransferase: C624_12560.
  Cobinamide => Adenosyl cobinamide. ATP + Cobinamide <=> Triphosphate + Adenosyl cobinamide (R07268, EC 2.5.1.17). Catalysed by cob(I)alamin adenosyltransferase: C624_12560.

Modules complete in this genome:
  Heme biosynthesis, bacteria, glutamyl-tRNA => coproporphyrin III => heme (M00926)
